# Sulfur cycle - Helicobacter pylori v225d
KEGG pathway hpv01320
Organism: Helicobacter pylori v225d (Prokaryotes > Bacteria > Campylobacterota > Helicobacter)
Genes are placed on KEGG's reference pathway by orthology. The organism may not use every step.
Only part of this genome's gene assignments is listed here.
Class: Pathway map

[Reactions]
  Hydrogen sulfide => L-Cysteine. O-Acetyl-L-serine + Hydrogen sulfide <=> L-Cysteine + Acetate (R00897, EC 2.5.1.47). Catalysed by cysteine synthase: HPV225_0116.

[Modules complete in this genome]
  Cysteine biosynthesis, serine => cysteine (M00021)
